One subsystem of AGORA2 Streptococcus agalactiae STIR CD 29, a genome-scale metabolic model of Streptococcus agalactiae STIR CD 29, version 2.01: 10 reactions.

- ATP + Cobinamide + H+ <=> Adenosyl cobinamide + triphosphate(5-) in the cytosol. Cobinamide adenyltransferase (EC 2.5.1.17), no gene assigned.
- Adenosyl cobinamide + ATP => Adenosyl cobinamide phosphate + ADP + H+ in the cytosol. Adenosyl cobinamide kinase (EC 2.7.1.156), no gene assigned.
- Adenosyl cobinamide phosphate + GTP + H+ => Adenosine-GDP-cobinamide + Diphosphate in the cytosol. Adenosyl cobinamide phosphate guanyltransferase (EC 2.7.1.156), no gene assigned.
- Adenosine-GDP-cobinamide + N1-(alpha-D-ribosyl)-5,6-dimethylbenzimidazole => Adenosylcobalamin + GMP + H+ in the cytosol. Adenosylcobalamin 5-phosphate synthase (EC 3.1.3.73), no gene assigned.
- 2 S-Adenosyl-L-methionine + Coproporphyrinogen III => 2 CO2 + 2 5-Deoxyadenosine + 2 L-methionine + Protoporphyrinogen IX in the cytosol. Oxygen Independent coproporphyrinogen-III oxidase (EC 1.3.99.22), no gene assigned.
- 3 Fumarate + Protoporphyrinogen IX => Protoporphyrin + 3 Succinate in the cytosol. protoporphyrinogen oxidase (anaerobic) (EC 1.3.3.4), no gene assigned.
- N1-(5-Phospho-alpha-D-ribosyl)-5,6-dimethylbenzimidazole + H2O => phosphate + N1-(alpha-D-ribosyl)-5,6-dimethylbenzimidazole in the cytosol. alpha-ribazole 5-phosphate phosphatase (EC 3.1.3.-), no gene assigned.
- 2 S-Adenosyl-L-methionine + Uroporphyrinogen III => 2 S-Adenosyl-L-homocysteine + dihydrosirohydrochlorin + H+ in the cytosol. uroporphyrinogen methyltransferase (EC 2.1.1.107), no gene assigned.
- dihydrosirohydrochlorin + NAD+ => H+ + NADH + sirohydrochlorin in the cytosol. sirohydrochlorin dehydrogenase (NAD) (EC 1.3.1.76, 2.1.1.107), no gene assigned.
- Fe2+ + sirohydrochlorin => 3 H+ + Siroheme in the cytosol. sirohydrochlorin ferrochelatase (EC 2.1.1.107, 1.3.1.76, 4.99.1.4), no gene assigned.

Subsystem: Vitamin B12 metabolism